C_beijerinckii_791 (DriesClose/Validation-PaRMMoSaHN): palmitoleate biosynthesis I (from (5Z)-dodec-5-enoate)
Organism: an organism or community that the file does not name
63 reactions and 12 genes.

reaction | equation | compartment | EC | gene rule | PMID
Dodecanoyl-[acyl-carrier protein]:malonyl-CoA C-acyltransferase(decarboxylating, oxoacyl- and enoyl-reducing) | H+ + NADH + (2E)-Dodecenoyl-[acp] → NAD + Dodecanoyl-ACP | cytosol | 1.3.1.9 | HFBJIN_10850 or HFBJIN_10905 | -
dodecanoyl-[acyl-carrier-protein]:malonyl-[acyl-carrier-protein] C-acyltransferase (decarboxylating) | H+ + Dodecanoyl-ACP + Malonyl-acyl-carrierprotein- → CO2 + 3-oxotetradecanoyl-acp + ACP | cytosol | 2.3.1.179, 2.3.1.41 | HFBJIN_05810 or HFBJIN_05830 or HFBJIN_10905 or HFBJIN_20365 | -
(3R)-3-Hydroxytetradecanoyl-[acyl-carrier-protein]:NADP+ oxidoreductase | NADP + HMA ⇌ H+ + NADPH + 3-oxotetradecanoyl-acp | cytosol | 2.3.1.86 | HFBJIN_10905 or HFBJIN_12485 or HFBJIN_17465 or HFBJIN_19930 | -
Dodecanoyl-[acyl-carrier-protein] hydrolase | H2O + Dodecanoyl-ACP → H+ + ACP + ddca | cytosol | 3.1.2.21 | HFBJIN_03300 or HFBJIN_07820 or HFBJIN_24465 | -
(3R)-3-Hydroxybutanoyl-[acyl-carrier-protein] hydro-lyase | (R)-3-Hydroxybutanoyl-[acyl-carrier protein] → H2O + But-2-enoyl-[acyl-carrier protein] | cytosol | 4.2.1.59, 4.2.1.58, 4.2.1.60, 4.2.1.61 | HFBJIN_05840 | -
Butyryl-[acyl-carrier protein]:malonyl-CoA C-acyltransferase(decarboxylating, oxoacyl- and enoyl-reducing) | H+ + NADH + But-2-enoyl-[acyl-carrier protein] → NAD + Butyryl-ACP | cytosol | 1.3.1.9 | HFBJIN_10850 or HFBJIN_10905 | -
butyryl-[acyl-carrier protein]:malonyl-[acyl-carrier-protein] C-acyltransferase (decarboxylating) | H+ + Butyryl-ACP + Malonyl-acyl-carrierprotein- → CO2 + 3-Oxohexanoyl-[acp] + ACP | cytosol | 2.3.1.179, 2.3.1.41 | HFBJIN_05810 or HFBJIN_05830 or HFBJIN_10905 or HFBJIN_20365 | -
(3R)-3-Hydroxyhexanoyl-[acyl-carrier-protein]:NADP+ oxidoreductase | NADP + D-3-Hydroxyhexanoyl-[acp] ⇌ H+ + NADPH + 3-Oxohexanoyl-[acp] | cytosol | 2.3.1.86 | HFBJIN_10905 or HFBJIN_12485 or HFBJIN_17465 or HFBJIN_19930 | -
3-hydroxyacyl-[acyl-carrier-protein] dehydratase (n-C4:0) | (R)-3-Hydroxyacyl-[acyl-carrier protein] ⇌ H2O + But-2-enoyl-[acyl-carrier protein] | cytosol | 4.2.1.59, 4.2.1.58, 4.2.1.60, 4.2.1.61 | HFBJIN_05840 | -
(3R)-3-Hydroxybutanoyl-[acyl-carrier-protein] hydro-lyase | D-3-Hydroxyhexanoyl-[acp] ⇌ H2O + (2E)-Hexenoyl-[acp] | cytosol | 2.3.1.86 | HFBJIN_05840 or HFBJIN_10905 | -
Hexanoyl-[acyl-carrier protein]:malonyl-CoA C-acyltransferase(decarboxylating, oxoacyl- and enoyl-reducing) | H+ + NADH + (2E)-Hexenoyl-[acp] → NAD + Hexanoyl-ACP | cytosol | 1.3.1.9 | HFBJIN_10850 or HFBJIN_10905 | -
hexanoyl-[acyl-carrier protein]:malonyl-[acyl-carrier-protein] C-acyltransferase (decarboxylating) | H+ + Hexanoyl-ACP + Malonyl-acyl-carrierprotein- → CO2 + 3-oxooctanoyl-acp + ACP | cytosol | 2.3.1.179, 2.3.1.41 | HFBJIN_05810 or HFBJIN_05830 or HFBJIN_10905 or HFBJIN_20365 | -
(3R)-3-Hydroxyoctanoyl-[acyl-carrier-protein]:NADP+ oxidoreductase | NADP + (R)-3-Hydroxyoctanoyl-[acyl-carrier protein] ⇌ H+ + NADPH + 3-oxooctanoyl-acp | cytosol | 2.3.1.86 | HFBJIN_10905 or HFBJIN_12485 or HFBJIN_17465 or HFBJIN_19930 | -
(3R)-3-Hydroxypalmitoyl-[acyl-carrier-protein] hydro-lyase | R-3-hydroxypalmitoyl-acyl-carrierprotein- ⇌ H2O + (2E)-Hexadecenoyl-[acp] | cytosol | 2.3.1.86 | HFBJIN_05840 or HFBJIN_10905 | -
Hexadecanoyl-[acyl-carrier protein]:malonyl-CoA C-acyltransferase(decarboxylating, oxoacyl- and enoyl-reducing) | H+ + NADH + (2E)-Hexadecenoyl-[acp] → NAD + hexadecanoyl-acp | cytosol | 1.3.1.9 | HFBJIN_10850 or HFBJIN_10905 | -
trans hexadecenoyl-[acp] reductase | H+ + NADH + (2E)-Hexadecenoyl-[acp] → NAD + Palmitoyl-ACP | cytosol | 1.3.1.9 | HFBJIN_10850 | -
3-oxoacyl-[acyl-carrier-protein] synthase (n-C18:0) | H+ + Malonyl-acyl-carrierprotein- + Palmitoyl-ACP → CO2 + ACP + 3-Oxooctadecanoyl-[acyl-carrier protein] | cytosol | 2.3.1.179, 2.3.1.41 | HFBJIN_05830 or HFBJIN_20365 | -
3-oxoacyl-[acyl-carrier-protein] reductase (n-C18:0) | H+ + NADPH + 3-Oxooctadecanoyl-[acyl-carrier protein] ⇌ NADP + R-3-Hydroxyoctadecanoyl-acyl-carrierprotein- | cytosol | 1.1.1.100 | HFBJIN_12485 or HFBJIN_17465 or HFBJIN_19930 | -
3-hydroxyacyl-[acyl-carrier-protein] dehydratase (n-C18:0) | R-3-Hydroxyoctadecanoyl-acyl-carrierprotein- → H2O + trans-octadec-2-enoyl-[acyl-carrier protein] | cytosol | 4.2.1.59, 4.2.1.58, 4.2.1.60, 4.2.1.61 | HFBJIN_05840 | -
(3R)-3-Hydroxybutanoyl-[acyl-carrier-protein] hydro-lyase | (R)-3-Hydroxyoctanoyl-[acyl-carrier protein] → H2O + (2E)-Octenoyl-[acp] | cytosol | 2.3.1.86 | HFBJIN_05840 or HFBJIN_10905 | -
Octanoyl-[acyl-carrier protein]:malonyl-CoA C-acyltransferase(decarboxylating, oxoacyl- and enoyl-reducing) | H+ + NADH + (2E)-Octenoyl-[acp] → NAD + Octanoyl-ACP | cytosol | 1.3.1.9 | HFBJIN_10850 or HFBJIN_10905 | -
Octanoyl-[acyl-carrier protein]:malonyl-[acyl-carrier-protein] C-acyltransferase (decarboxylating) | H+ + Octanoyl-ACP + Malonyl-acyl-carrierprotein- → CO2 + 3-oxodecanoyl-acp + ACP | cytosol | 2.3.1.179, 2.3.1.41 | HFBJIN_05810 or HFBJIN_05830 or HFBJIN_10905 or HFBJIN_20365 | -
(3R)-3-Hydroxydecanoyl-[acyl-carrier-protein]:NADP+ oxidoreductase | H+ + NADPH + 3-oxodecanoyl-acp → NADP + (R)-3-Hydroxydecanoyl-[acyl-carrier protein] | cytosol | 2.3.1.86 | HFBJIN_10905 or HFBJIN_12485 or HFBJIN_17465 or HFBJIN_19930 | -
(3R)-3-Hydroxybutanoyl-[acyl-carrier-protein] hydro-lyase | (R)-3-Hydroxydecanoyl-[acyl-carrier protein] ⇌ H2O + (2E)-Decenoyl-[acp] | cytosol | 2.3.1.86 | HFBJIN_05840 or HFBJIN_10905 | -
Decanoyl-[acyl-carrier protein]:malonyl-CoA C-acyltransferase(decarboxylating, oxoacyl- and enoyl-reducing) | H+ + NADH + (2E)-Decenoyl-[acp] → NAD + Decanoyl-ACP | cytosol | 1.3.1.9 | HFBJIN_10850 or HFBJIN_10905 | -
Decanoyl-[acyl-carrier protein]:malonyl-[acyl-carrier-protein] C-acyltransferase (decarboxylating) | H+ + Decanoyl-ACP + Malonyl-acyl-carrierprotein- → CO2 + 3-oxododecanoyl-acp + ACP | cytosol | 2.3.1.179, 2.3.1.41 | HFBJIN_05810 or HFBJIN_05830 or HFBJIN_10905 or HFBJIN_20365 | -
(3R)-3-Hydroxydodecanoyl-[acyl-carrier-protein]:NADP+ oxidoreductase | NADP + D-3-Hydroxydodecanoyl-[acp] ⇌ H+ + NADPH + 3-oxododecanoyl-acp | cytosol | 2.3.1.86 | HFBJIN_10905 or HFBJIN_12485 or HFBJIN_17465 or HFBJIN_19930 | -
fatty-acyl-ACP hydrolase | H2O + Decanoyl-ACP → H+ + ACP + Decanoate | cytosol | 3.1.2.14 | - | -
fatty-acyl-ACP hydrolase | H2O + Octanoyl-ACP → H+ + ACP + octanoate | cytosol | 3.1.2.14 | - | -
(3R)-3-Hydroxypalmitoyl-[acyl-carrier-protein] hydro-lyase | HMA ⇌ H2O + (2E)-Tetradecenoyl-[acp] | cytosol | 2.3.1.86 | HFBJIN_05840 or HFBJIN_10905 | -
Tetradecanoyl-[acyl-carrier protein]:malonyl-CoA C-acyltransferase(decarboxylating, oxoacyl- and enoyl-reducing) | H+ + NADH + (2E)-Tetradecenoyl-[acp] → NAD + Myristoyl-ACP | cytosol | 1.3.1.9 | HFBJIN_10850 or HFBJIN_10905 | -
Tetradecanoyl-[acyl-carrier protein]:malonyl-[acyl-carrier-protein] C-acyltransferase (decarboxylating) | H+ + Myristoyl-ACP + Malonyl-acyl-carrierprotein- → CO2 + 3-oxohexadecanoyl-acp + ACP | cytosol | 2.3.1.179, 2.3.1.41 | HFBJIN_05810 or HFBJIN_05830 or HFBJIN_10905 or HFBJIN_20365 | -
(3R)-3-Hydroxypalmitoyl-[acyl-carrier-protein]:NADP+ oxidoreductase | NADP + R-3-hydroxypalmitoyl-acyl-carrierprotein- ⇌ H+ + NADPH + 3-oxohexadecanoyl-acp | cytosol | 2.3.1.86 | HFBJIN_10905 or HFBJIN_12485 or HFBJIN_17465 or HFBJIN_19930 | -
fatty-acyl-ACP hydrolase | H2O + Myristoyl-ACP → H+ + ACP + Myristic acid | cytosol | 3.1.2.14 | - | -
(3R)-3-Hydroxybutanoyl-[acyl-carrier protein]:NADP+ oxidoreductase | NADP + (R)-3-Hydroxybutanoyl-[acyl-carrier protein] ⇌ H+ + NADPH + Acetoacetyl-ACP | cytosol | 2.3.1.86 | HFBJIN_10905 or HFBJIN_12485 or HFBJIN_17465 or HFBJIN_19930 | -
acyl-[acyl-carrier-protein]:NAD+ oxidoreductase | H+ + NADH + trans-2,3-Dehydroacyl-[acyl-carrier protein] → NAD + Acyl-[acyl-carrier protein] | cytosol | 1.3.1.9 | HFBJIN_10850 | -
(3R)-3-Hydroxypalmitoyl-[acyl-carrier protein] hydro-lyase | R-3-hydroxypalmitoyl-acyl-carrierprotein- ⇌ H2O + 2-Hexadecenoyl-[acyl-carrier protein] | cytosol | 4.2.1.59, 4.2.1.58, 4.2.1.60, 4.2.1.61 | HFBJIN_05840 | -
rxn07579 | H+ + NADH + (2E)-Octadecenoyl-[acp] → NAD + Stearoyl-[acyl-carrier protein] | cytosol | 1.3.1.9 | HFBJIN_10850 | -
RXN-9548 | H2O + Stearoyl-[acyl-carrier protein] → H+ + ACP + ocdca | cytosol | 3.1.2.14 | - | -
3-oxoacyl-[acyl-carrier-protein] synthase (n-C12:1) | H+ + Malonyl-acyl-carrierprotein- + cis-dec-3-enoyl-[acyl-carrier protein] → CO2 + ACP + 3-oxo-cis-dodec-5-enoyl-[acyl-carrier protein] | cytosol | 2.3.1.179, 2.3.1.41 | HFBJIN_05830 or HFBJIN_20365 | -
3-oxoacyl-[acyl-carrier-protein] reductase (n-C12:1) | H+ + NADPH + 3-oxo-cis-dodec-5-enoyl-[acyl-carrier protein] ⇌ NADP + (R)-3-hydroxy-cis-dodec-5-enoyl-[acyl-carrier protein] | cytosol | 1.1.1.100 | HFBJIN_12485 or HFBJIN_17465 or HFBJIN_19930 | -
3-hydroxyacyl-[acyl-carrier-protein] dehydratase (n-C12:1) | (R)-3-hydroxy-cis-dodec-5-enoyl-[acyl-carrier protein] → H2O + trans-3-cis-5-dodecenoyl-[acyl-carrier protein] | cytosol | 4.2.1.59, 4.2.1.58, 4.2.1.60, 4.2.1.61 | HFBJIN_05840 | -
enoyl-[acyl-carrier-protein] reductase (NADH) (n-C12:1) | H+ + NADH + trans-3-cis-5-dodecenoyl-[acyl-carrier protein] ⇌ NAD + cis-dodec-5-enoyl-[acyl-carrier protein] | cytosol | 1.3.1.9 | HFBJIN_10850 | -
3-oxoacyl-[acyl-carrier-protein] synthase (n-C14:1) | H+ + Malonyl-acyl-carrierprotein- + cis-dodec-5-enoyl-[acyl-carrier protein] → CO2 + ACP + 3-oxo-cis-myristol-7-eoyl-[acyl-carrier protein] | cytosol | 2.3.1.179, 2.3.1.41 | HFBJIN_05830 or HFBJIN_20365 | -
3-oxoacyl-[acyl-carrier-protein] reductase (n-C14:1) | H+ + NADPH + 3-oxo-cis-myristol-7-eoyl-[acyl-carrier protein] ⇌ NADP + (R)-3-hydroxy-cis-myristol-7-eoyl-[acyl-carrier protein] | cytosol | 1.1.1.100 | HFBJIN_12485 or HFBJIN_17465 or HFBJIN_19930 | -
3-hydroxyacyl-[acyl-carrier-protein] dehydratase (n-C14:1) | (R)-3-hydroxy-cis-myristol-7-eoyl-[acyl-carrier protein] → H2O + trans-3-cis-7-myristoleoyl-[acyl-carrier protein] | cytosol | 4.2.1.59, 4.2.1.58, 4.2.1.60, 4.2.1.61 | HFBJIN_05840 | -
enoyl-[acyl-carrier-protein] reductase (NADH) (n-C14:1) | H+ + NADH + trans-3-cis-7-myristoleoyl-[acyl-carrier protein] ⇌ NAD + Tetradecenoyl-ACP | cytosol | 1.3.1.9 | HFBJIN_10850 | -
3-oxoacyl-[acyl-carrier-protein] synthase (n-C16:1) | H+ + Malonyl-acyl-carrierprotein- + Tetradecenoyl-ACP → CO2 + ACP + 3-oxo-cis-palm-9-eoyl-[acyl-carrier protein] | cytosol | 2.3.1.179, 2.3.1.41 | HFBJIN_05830 or HFBJIN_20365 | -
3-oxoacyl-[acyl-carrier-protein] reductase (n-C16:1) | H+ + NADPH + 3-oxo-cis-palm-9-eoyl-[acyl-carrier protein] ⇌ NADP + (R)-3-hydroxy-cis-palm-9-eoyl-[acyl-carrier protein] | cytosol | 1.1.1.100 | HFBJIN_12485 or HFBJIN_17465 or HFBJIN_19930 | -
3-hydroxyacyl-[acyl-carrier-protein] dehydratase (n-C16:1) | (R)-3-hydroxy-cis-palm-9-eoyl-[acyl-carrier protein] → H2O + trans-3-cis-9-palmitoleoyl-[acyl-carrier protein] | cytosol | 4.2.1.59, 4.2.1.58, 4.2.1.60, 4.2.1.61 | HFBJIN_05840 | -
enoyl-[acyl-carrier-protein] reductase (NADH) (n-C16:1) | H+ + NADH + trans-3-cis-9-palmitoleoyl-[acyl-carrier protein] ⇌ NAD + Hexadecenoyl-ACP | cytosol | 1.3.1.9 | HFBJIN_10850 | -
3-oxoacyl-[acyl-carrier-protein] synthase (n-C18:1) | H+ + Malonyl-acyl-carrierprotein- + Hexadecenoyl-ACP → CO2 + ACP + 3-oxo-cis-vacc-11-enoyl-[acyl-carrier protein] | cytosol | 2.3.1.179, 2.3.1.41 | HFBJIN_05830 or HFBJIN_20365 | -
3-oxoacyl-[acyl-carrier-protein] reductase (n-C18:1) | H+ + NADPH + 3-oxo-cis-vacc-11-enoyl-[acyl-carrier protein] ⇌ NADP + (R)-3-hydroxy-cis-vacc-11-enoyl-[acyl-carrier protein] | cytosol | 1.1.1.100 | HFBJIN_12485 or HFBJIN_17465 or HFBJIN_19930 | -
3-hydroxyacyl-[acyl-carrier-protein] dehydratase (n-C18:1) | (R)-3-hydroxy-cis-vacc-11-enoyl-[acyl-carrier protein] → H2O + trans-3-cis-11-vacceoyl-[acyl-carrier protein] | cytosol | 4.2.1.59, 4.2.1.58, 4.2.1.60, 4.2.1.61 | HFBJIN_05840 | -
enoyl-[acyl-carrier-protein] reductase (NADH) (n-C18:1) | H+ + NADH + trans-3-cis-11-vacceoyl-[acyl-carrier protein] ⇌ NAD + Octadecenoyl-ACP | cytosol | 1.3.1.9 | HFBJIN_10850 | -
fatty-acyl-ACP hydrolase | H2O + Octadecanoyl-ACP → H+ + ACP + ocdca | cytosol | 3.1.2.14 | - | -
b-ketoacyl synthetase (Iso-C14:0) | 12 H+ + 8 NADPH + 4 Malonyl-acyl-carrierprotein- + Iso-C6:0 ACP → 4 H2O + 4 CO2 + 8 NADP + 4 ACP + Iso-C14:0 ACP | cytosol | 2.3.1.179, 2.3.1.41 | HFBJIN_05830 or HFBJIN_20365 | -
b-ketoacyl synthetase (Iso-C15:0) | 12 H+ + 8 NADPH + 4 Malonyl-acyl-carrierprotein- + Iso-C7:0 ACP → 4 H2O + 4 CO2 + 8 NADP + 4 ACP + iso-C15:0 ACP | cytosol | 2.3.1.179, 2.3.1.41 | HFBJIN_05830 or HFBJIN_20365 | -
b-ketoacyl synthetase (C15:0) | 15 H+ + 10 NADPH + 5 Malonyl-acyl-carrierprotein- + Fatty Acid (n-C5:0 ACP) → 5 H2O + 5 CO2 + 10 NADP + 5 ACP + pentadecanoyl-ACP (n-C15:0ACP) | cytosol | 2.3.1.179, 2.3.1.41 | HFBJIN_05830 or HFBJIN_20365 | -
b-ketoacyl synthetase (Iso-C16:0) | 15 H+ + 10 NADPH + 5 Malonyl-acyl-carrierprotein- + Iso-C6:0 ACP → 5 H2O + 5 CO2 + 10 NADP + 5 ACP + Iso-C16:0 ACP | cytosol | 2.3.1.179, 2.3.1.41 | HFBJIN_05830 or HFBJIN_20365 | -
b-ketoacyl synthetase (C17:0) | 18 H+ + 12 NADPH + 6 Malonyl-acyl-carrierprotein- + Fatty Acid (n-C5:0 ACP) → 6 H2O + 6 CO2 + 12 NADP + 6 ACP + heptadecanoyl-ACP (n-C17:0ACP) | cytosol | 2.3.1.179, 2.3.1.41 | HFBJIN_05830 or HFBJIN_20365 | -
MALONYL-ACPDECARBOX-RXN | H+ + Malonyl-acyl-carrierprotein- → CO2 + Acetyl-ACP | cytosol | 2.3.1.179, 2.3.1.41 | HFBJIN_05830 or HFBJIN_20365 | -
Acyl-[acyl-carrier-protein]:malonyl-[acyl-carrier-protein] C-acyltransferase (decarboxylating) | H+ + Malonyl-acyl-carrierprotein- + Acetyl-ACP → CO2 + Acetoacetyl-ACP + ACP | cytosol | 2.3.1.179, 2.3.1.41 | HFBJIN_05810 or HFBJIN_05830 or HFBJIN_10905 or HFBJIN_20365 | -

Genes: HFBJIN_10850, HFBJIN_10905, HFBJIN_05840, HFBJIN_12485, HFBJIN_17465, HFBJIN_19930, HFBJIN_05810, HFBJIN_05830, HFBJIN_20365, HFBJIN_03300, HFBJIN_07820, HFBJIN_24465